AGORA2 Erysipelotrichaceae nov ERR171269: CoA synthesis
Organism: Erysipelotrichaceae nov ERR171269
8 reactions and 7 genes.

reaction | equation | compartment | EC | gene rule | PMID
ACPS1: acyl-carrier protein synthase | apoprotein + CoA -> acyl carrier protein + H+ + adenosine 3,5-bismonophosphate(4-) | cytosol | 2.7.8.7 | ERR171269.contigs.RAST.CDS.1520 | -
DPRr: 2 dehydropantoate 2 reductase | 2-Dehydropantoate + H+ + NADPH <-> NADP+ + (R)-Pantoate | cytosol | 1.1.1.169 | ERR171269.contigs.RAST.CDS.5047 or ERR171269.contigs.RAST.CDS.2390 | -
PNTK: Pantothenate Kinase | ATP + (R)-Pantothenate -> D-4-Phosphopantothenate + ADP + H+ | cytosol | 2.7.1.33 | ERR171269.contigs.RAST.CDS.175 | -
PPNCL3: Phosphopantothenate-Cysteine Ligase | D-4-Phosphopantothenate + ATP + L-cysteine -> N-((R)-4-Phosphopantothenoyl)-L-cysteine + AMP + H+ + Diphosphate | cytosol | 6.3.2.-, 6.3.2.5 | ERR171269.contigs.RAST.CDS.176 | -
PPCDC: Phosphopantothenoylcysteine Decarboxylase | N-((R)-4-Phosphopantothenoyl)-L-cysteine + H+ -> CO2 + Pantetheine 4-phosphate | cytosol | 4.1.1.36 | ERR171269.contigs.RAST.CDS.176 and ERR171269.contigs.RAST.CDS.176 | -
PTPAT: Phosphopantetheine Adenylyltransferase (Ec 2.7.7.3) | ATP + H+ + Pantetheine 4-phosphate -> Dephospho-CoA + Diphosphate | cytosol | - | ERR171269.contigs.RAST.CDS.1405 | -
DPCOAK: Dephospho Coenzyme A Kinase | ATP + Dephospho-CoA -> ADP + CoA + H+ | cytosol | 2.7.1.24 | ERR171269.contigs.RAST.CDS.5115 | -
r0671: (R)-4-Phosphopantothenate:L-Cysteine Ligase Ec:6.3.2.5 | D-4-Phosphopantothenate + CTP + L-cysteine -> N-((R)-4-Phosphopantothenoyl)-L-cysteine + CMP + H+ + Diphosphate | cytosol | 6.3.2.5 | ERR171269.contigs.RAST.CDS.176 | -

Genes: ERR171269.contigs.RAST.CDS.1520, ERR171269.contigs.RAST.CDS.5115, ERR171269.contigs.RAST.CDS.5047, ERR171269.contigs.RAST.CDS.2390, ERR171269.contigs.RAST.CDS.175, ERR171269.contigs.RAST.CDS.176, ERR171269.contigs.RAST.CDS.1405